Exchange and demand reactions in an organism or community that the file does not name
Subsystem of minimal_trustworthy_baseline_v1 (nk17111025-hub/ATCC23270-GEM), a genome-scale metabolic model of an organism or community that the file does not name. It holds 28 reactions.

Boundary reactions, extracellular, both ways: BIOMASS; H2CO3; H+; H2; Fe3; Fe2; NH4; O2; H2O; EPS-AFE; N2; Zn2; Ca; Na; Mn2; Cu2; Mg; K; Orthophosphate; 4-Hydroxybenzyl_alcohol; H2S; Sulfur; Sulfate; Thiosulfate; Tetrathionate; Phosphonate; Polyphosphate; so4aa.